One subsystem of SRR9205560.asm1 (Gibbons-Lab/2021_microbiome_course_data), a genome-scale metabolic model of an organism or community that the file does not name: 11 reactions and 5 genes.
The model file names no subsystems; reactions are grouped by the subsystem or pathway that their identifiers have in BiGG, VMH, KEGG or MetaCyc, so a group may be only a fragment of its pathway.

1. TNT nitroreductase 4 Hydroxylamino 2 6 dinitrotoluene
   H+ + 2 NADPH + 2 4 6 Trinitrotoluene -> 4 Hydroxylamino 2 6 dinitrotoluene + H2O + 2 NADP+  (cytosol)
   Genes: k141_61_43 or k141_85_61

2. 2 4 6 dinitrotoluene meisenheimer dihydrideTNT derived hydroxylamines condensation
   4 Hydroxylamino 2 6 dinitrotoluene + 2 4 6 trinitrotoluene Meisenheimer dihydride complex -> N N bis 3 5 dinitrotolyl amine + H2O + Nitrite  (cytosol)
   Genes: none (spontaneous)

3. N N bis 3 5 dinitrotolyl  amine extrusion pump
   N N bis 3 5 dinitrotolyl amine [cytosol] + H+ [periplasm] -> N N bis 3 5 dinitrotolyl amine [extracellular space] + H+ [cytosol]
   Genes: k141_116_29 and k141_13_26 and k141_80_259

4. TNT nitroreductase 4 Hydroxylamino 2 6 dinitrotoluene
   H+ + 2 NADH + 2 4 6 Trinitrotoluene -> 4 Hydroxylamino 2 6 dinitrotoluene + H2O + 2 NAD+  (cytosol)
   Genes: k141_61_43

5. TNT nitroreductase 2 Hydroxylamino 4 6 dinitrotoluene
   H+ + 2 NADPH + 2 4 6 Trinitrotoluene -> 2 Hydroxylamino 4 6 dinitrotoluene + H2O + 2 NADP+  (cytosol)
   Genes: k141_61_43

6. 2 4 6 dinitrotoluene meisenheimer dihydrideTNT derived hydroxylamines condensation
   2 Hydroxylamino 4 6 dinitrotoluene + 2 4 6 trinitrotoluene Meisenheimer dihydride complex -> N 2 methyl 3 5 dinitrophenyl 4 methyl 3 5 dinitroaniline + H2O + Nitrite  (cytosol)
   Genes: none (spontaneous)

7. N  2 methyl 3 5 dinitrophenyl  4 methyl 3 5 dinitroaniline extrusion pump
   N 2 methyl 3 5 dinitrophenyl 4 methyl 3 5 dinitroaniline [cytosol] + H+ [periplasm] -> N 2 methyl 3 5 dinitrophenyl 4 methyl 3 5 dinitroaniline [extracellular space] + H+ [cytosol]
   Genes: k141_116_29 and k141_13_26 and k141_80_259

8. TNT nitroreductase 2 Hydroxylamino 4 6 dinitrotoluene
   H+ + 2 NADH + 2 4 6 Trinitrotoluene -> 2 Hydroxylamino 4 6 dinitrotoluene + H2O + 2 NAD+  (cytosol)
   Genes: k141_61_43

9. TNT nitroreductase Meisenheimer monohydride complex forming
   H+ + NADPH + 2 2 4 6 Trinitrotoluene -> NADP+ + 2 2 4 6 Trinitrotoluene Meisenheimer monohydride complex  (cytosol)

10. TNT nitroreductase Meisenheimer dihydride complex forming
   H+ + NADPH + 2 2 4 6 Trinitrotoluene Meisenheimer monohydride complex -> NADP+ + 2 2 4 6 trinitrotoluene Meisenheimer dihydride complex  (cytosol)

11. 2 4 6 trinitrotoluene extrusion pump
   H+ [periplasm] + 2 4 6 Trinitrotoluene [cytosol] -> H+ [cytosol] + 2 4 6 Trinitrotoluene [extracellular space]
   Genes: k141_116_29 and k141_13_26 and k141_80_259

Genes: k141_116_29, k141_13_26, k141_80_259, k141_61_43, k141_85_61

Subsystem: Xenobiotic tolerance